Model_iJN678 (Doeme/ISB18), a genome-scale metabolic model of Synechocystis sp. PCC 6803: subsystems with one or two reactions

Cyanophycin metabolism
1. Cyanophycinase (CYPHYC), EC 3.4.15.6
   2 H2O + Cyanophycin (multi-Larginyl-poli [L--aspartic acid]) polimer (n+2) -> L-Aspartate + L-Arginine + Cyanophycin (multi-Larginyl-poli [L--aspartic acid]) polimer (n)  (cytosol)
   Genes: slr2001
2. Cyanophycin sinthetase (CYPHYS), EC 6.3.2.29, 6.3.2.30
   2 ATP + L-Aspartate + L-Arginine + Cyanophycin (multi-Larginyl-poli [L--aspartic acid]) polimer (n) -> 2 ADP + 2 H+ + 2 Phosphate + Cyanophycin (multi-Larginyl-poli [L--aspartic acid]) polimer (n+2)  (cytosol)
   Genes: slr2002

Hydrogen production
1. Bidirectional [NiFe] Hydrogenase (H2ASE_syn), EC 1.12.1.3, 1.12.1.5
   H+ + NADPH <-> NADP+ + H2  (cytosol)
   Genes: sll1220 and sll1221 and sll1223 and sll1224 and sll1226

Inositol phosphate metabolism
1. Myo Inositol 1 phosphate synthase (MI1PS), EC 5.5.1.4
   D-Glucose 6-phosphate -> 1D-myo-Inositol 1-phosphate  (cytosol)
   Genes: (sll1722) or (sll1981)
   Note: The reaction is dependent of NAD or NADP. One oxidation reaction is follow for a reduction reaction. Balance is a NAD(P)H formed and NAD(P)H consumided. See [73]
2. Myo-inositol 1-phosphatase (MI1PP), EC 3.1.3.25
   H2O + 1D-myo-Inositol 1-phosphate -> Phosphate + myo-Inositol  (cytosol)
   Genes: sll1383